One subsystem of AGORA2 Streptococcus agalactiae GB00932, a genome-scale metabolic model of Streptococcus agalactiae GB00932, version 2.01: 22 reactions and 21 genes.

1. Carbamoyl-Phosphate Synthase (Glutamine-Hydrolysing), EC 6.3.5.5
   2 ATP + L-glutamine + H2O + Bicarbonate -> 2 ADP + Carbamoyl phosphate + L-glutamate + 2 H+ + phosphate  (cytosol)
   Genes: 1154954.3.1184_1.peg or 1154954.3.1185_4.peg or 1154954.3.1508_1.peg or 1154954.3.1509_4.peg

2. aspartate carbamoyltransferase, EC 2.1.3.2
   L-aspartate + Carbamoyl phosphate -> N-Carbamoyl-L-aspartate + H+ + phosphate  (cytosol)
   Genes: 1154954.3.1510_5.peg

3. Dihydroorotase, EC 3.5.2.3
   (S)-dihydroorotate + H2O <-> N-Carbamoyl-L-aspartate + H+  (cytosol)
   Genes: 1154954.3.1488_6.peg or 1154954.3.1511_6.peg or 1154954.3.1818_6.peg

4. CTP Synthase (Glutamine), EC 6.3.4.2
   ATP + L-glutamine + H2O + UTP -> ADP + CTP + L-glutamate + 2 H+ + phosphate  (cytosol)
   Genes: 1154954.3.258_19.peg

5. Fumarate dependent DHORD, EC 1.3.98.1
   (S)-dihydroorotate + Fumarate -> Orotate + Succinate  (cytosol)
   Genes: 1154954.3.135_9.peg

6. Orotidine-5-phosphate pyrophosphate phosphoribosyltransferase, EC 2.4.2.10
   Orotate + 5-Phospho-alpha-D-ribose 1-diphosphate -> Orotidine 5-phosphate + Diphosphate  (cytosol)
   Genes: 1154954.3.1512_13.peg

7. Orotidine-5-Phosphate Decarboxylase, EC 4.1.1.23
   H+ + Orotidine 5-phosphate -> CO2 + UMP  (cytosol)
   Genes: 1154954.3.1513_14.peg

8. Uridine Kinase (ATP:Uridine), EC 2.7.1.213, 2.7.1.48
   ATP + Uridine -> ADP + H+ + UMP  (cytosol)
   Genes: SAG0363_RS114515 or udk [WP_001227823.1]

9. cytidine kinase (dCTP:Cytidine), EC 2.7.1.48
   Cytidine + dCTP -> CMP + dCDP + H+  (cytosol)
   Genes: SAG0363_RS114515

10. cytidine kinase (dUTP:Cytidine), EC 2.7.1.48
   Cytidine + dUTP -> CMP + dUDP + H+  (cytosol)
   Genes: SAG0363_RS114515

11. cytidine kinase (dATP:Cytidine), EC 2.7.1.48
   Cytidine + dATP -> CMP + dADP + H+  (cytosol)
   Genes: SAG0363_RS114515

12. cytidine kinase (dGTP:Cytidine), EC 2.7.1.48
   Cytidine + dGTP -> CMP + dGDP + H+  (cytosol)
   Genes: SAG0363_RS114515

13. cytidine kinase (dTTP:Cytidine), EC 2.7.1.48
   Cytidine + dTTP -> CMP + dTDP + H+  (cytosol)
   Genes: SAG0363_RS114515

14. uridine kinase (GTP:Uridine), EC 2.7.1.48
   GTP + Uridine -> GDP + H+ + UMP  (cytosol)
   Genes: SAG0363_RS114515 or udk [WP_001227823.1]

15. uridine kinase (ITP:Uridine), EC 2.7.1.48
   ITP(3-) + Uridine -> H+ + IDP(3-) + UMP  (cytosol)
   Genes: SAG0363_RS114515 or udk [WP_001227823.1]

16. uridine kinase (UTP:Uridine), EC 2.7.1.48
   Uridine + UTP -> H+ + UDP + UMP  (cytosol)
   Genes: SAG0363_RS114515

17. uridine kinase (dCTP:Uridine), EC 2.7.1.48
   dCTP + Uridine -> dCDP + H+ + UMP  (cytosol)
   Genes: SAG0363_RS114515

18. uridine kinase (dUTP:Uridine), EC 2.7.1.48
   dUTP + Uridine -> dUDP + H+ + UMP  (cytosol)
   Genes: SAG0363_RS114515

19. uridine kinase (dATP:Uridine), EC 2.7.1.48
   dATP + Uridine -> dADP + H+ + UMP  (cytosol)
   Genes: SAG0363_RS114515

20. uridine kinase (dGTP:Uridine), EC 2.7.1.48
   dGTP + Uridine -> dGDP + H+ + UMP  (cytosol)
   Genes: SAG0363_RS114515

21. uridine kinase (dTTP:Uridine), EC 2.7.1.48
   dTTP + Uridine -> dTDP + H+ + UMP  (cytosol)
   Genes: SAG0363_RS114515

22. yUMP synthetase, EC 4.2.1.70
   alpha-D-Ribose 5-phosphate + uracil <-> H2O + Pseudouridine 5-phosphate  (cytosol)
   Genes: (SAG0363_RS118635 and SAG0363_RS112685) or (unknown gene and (SAG0363_RS111400 or WP_001222206.1) and (SAG0363_RS114625 or SAG0363_RS111890) and SAG0363_RS114060 and unknown genes

Subsystem: Pyrimidine synthesis